Organism: Homo sapiens
Category: Metabolite Pathway / Metabolic

Description:
A triglyceride (TG, triacylglycerol, TAG, or triacylglyceride) is an ester derived from glycerol and three fatty acids. Triglycerides are the main constituents of body fat in humans and other animals, as well as vegetable fat. They are also present in the blood to enable the bidirectional transference of adipose fat and blood glucose from the liver, and are a major component of human skin oils. (Wikipedia) De novo biosynthesis of triglycerides is also known as the phosphatidic acid pathway, and it is mainly associated with the liver and adipose tissue. All membrane-localized enzymes are coloured dark green in the image. First, dihydroxyacetone phosphate (or glycerone phosphate) from glycolysis is used by the cytosolic enzyme glycerol-3-phosphate dehydrogenase [NAD(+)] to synthesize sn-glycerol 3-phosphate. Second, the mitochondrial outer membrane enzyme glycerol-3-phosphate acyltransferase esterifies an acyl-group to the sn-1 position of sn-glycerol 3-phosphate to form 1-acyl-sn-glycerol 3-phosphate (lysophosphatidic acid or LPA). The next three steps are localized to the endoplasmic reticulum membrane. The enzyme 1-acyl-sn-glycerol-3-phosphate acyltransferase converts LPA into phosphatidic acid (1,2-diacyl-sn-glycerol 3-phosphate) by esterifying an acyl-group to the sn-2 position of the glycerol backbone. Next, magnesium-dependent phosphatidate phosphatase catalyzes the conversion of phosphatidic acid into diacylglycerol. Last, the enzyme diacylglycerol O-acyltransferase synthesizes triacylglycerol from diacylglycerol and a fatty acyl-CoA.

Reactions:
1. NADH + Dihydroxyacetone phosphate + Hydrogen Ion => NAD + Glycerol 3-phosphate; catalysed by Glycerol-3-phosphate dehydrogenase [NAD(+)], cytoplasmic (GPD1)
2. Pentadecanoyl-CoA + Glycerol 3-phosphate => Coenzyme A + LPA(15:0/0:0); catalysed by Glycerol-3-phosphate acyltransferase 1, mitochondrial (GPAM)
3. Oleoyl-CoA + LPA(15:0/0:0) => Coenzyme A + PA(15:0/18:1(9Z)); catalysed by 1-acyl-sn-glycerol-3-phosphate acyltransferase alpha (AGPAT1)
4. Water + PA(15:0/18:1(9Z)) => DG(15:0/18:1(9Z)/0:0) + Phosphate; catalysed by Phosphatidate phosphatase LPIN1 (LPIN1)
5. DG(15:0/18:1(9Z)/0:0) + cis-Vaccenoyl-CoA => Coenzyme A + TG(15:0/18:1(9Z)/18:1(11Z)); catalysed by Diacylglycerol O-acyltransferase 1 (DGAT1)

Linked pathways:
Glycolysis via Dihydroxyacetone phosphate

Proteins:
Glycerol-3-phosphate acyltransferase 1, mitochondrial (GPAM, Q9HCL2); Glycerol-3-phosphate dehydrogenase [NAD(+)], cytoplasmic (GPD1, P21695); 1-acyl-sn-glycerol-3-phosphate acyltransferase alpha (AGPAT1, Q99943); Diacylglycerol O-acyltransferase 1 (DGAT1, O75907); Phosphatidate phosphatase LPIN1 (LPIN1, Q14693)

Metabolites:
Coenzyme A; DG(15:0/18:1(9Z)/0:0); Dihydroxyacetone phosphate; Glycerol 3-phosphate; Hydrogen Ion; LPA(15:0/0:0); NAD; NADH; Oleoyl-CoA; PA(15:0/18:1(9Z)); Pentadecanoyl-CoA; Phosphate; TG(15:0/18:1(9Z)/18:1(11Z)); Water; cis-Vaccenoyl-CoA

References:
PMID 18238778, PMID 21873652, PMID 16214399, PMID 8944226, PMID 24549054, PMID 7772607, PMID 14702039, PMID 17974005

Pathway: De Novo Triacylglycerol Biosynthesis TG(15:0/18:1(9Z)/18:1(11Z)) (SMP0017185, PW018060)